One subsystem of YL45 (AGStecher/OMM12-Resource), a genome-scale metabolic model of Turicimonas muris: 14 reactions and 3 genes.

- ATP + 2'-Deoxy-5-hydroxymethylcytidine-5'-diphosphate ⇌ ADP + 2'-Deoxy-5-hydroxymethylcytidine-5'-triphosphate in the cytosol. ATP:2'-deoxy-5-hydroxymethylcytidine-5'-diphosphate phosphotransferase (EC 2.7.4.6), encoded by QQQ96172_1.
- ATP + UDP ⇌ ADP + UTP in the cytosol. ATP:UDP phosphotransferase (EC 2.7.4.6), encoded by QQQ96172_1.
- ATP + GDP ⇌ ADP + GTP in the cytosol. ATP:GDP phosphotransferase (EC 2.7.4.6), encoded by QQQ96172_1.
- ATP + NDP ⇌ ADP + NTP in the cytosol. ATP:nucleoside-diphosphate phosphotransferase (EC 2.7.4.6), encoded by QQQ96172_1.
- H+ + ATP + CMP → ADP + CDP in the cytosol. ATP:CMP phosphotransferase (EC 2.7.4.22, 2.7.4.14, 2.7.4.5), encoded by QQQ96393_1 or QQQ97149_1.
- ATP + CDP ⇌ ADP + CTP in the cytosol. ATP:CDP phosphotransferase (EC 2.7.4.6), encoded by QQQ96172_1.
- ATP + IDP ⇌ ADP + ITP in the cytosol. ATP:IDP phosphotransferase (EC 2.7.4.6), encoded by QQQ96172_1.
- ATP + dADP ⇌ ADP + dATP in the cytosol. ATP:dADP phosphotransferase (EC 2.7.4.6), encoded by QQQ96172_1.
- H+ + ATP + dCMP ⇌ ADP + dCDP in the cytosol. ATP:dCMP phosphotransferase (EC 2.7.4.22, 2.7.4.14, 2.7.4.5), encoded by QQQ96393_1 or QQQ97149_1.
- ATP + dCDP ⇌ ADP + dCTP in the cytosol. ATP:dCDP phosphotransferase (EC 2.7.4.6), encoded by QQQ96172_1.
- ATP + dGDP ⇌ ADP + dGTP in the cytosol. ATP:dGDP phosphotransferase (EC 2.7.4.6), encoded by QQQ96172_1.
- ATP + dTDP ⇌ ADP + TTP in the cytosol. ATP:dTDP phosphotransferase (EC 2.7.4.6), encoded by QQQ96172_1.
- ATP + dUDP ⇌ ADP + dUTP in the cytosol. ATP:dUDP phosphotransferase (EC 2.7.4.6), encoded by QQQ96172_1.
- ATP + dIDP ⇌ ADP + dITP in the cytosol. ATP:dIDP phosphotransferase (EC 2.7.4.6), encoded by QQQ96172_1.

Subsystem: CMP phosphorylation